Pyrimidine catabolism in Acinetobacter baumannii WM99c
Subsystem of AGORA2 Acinetobacter baumannii WM99c, a genome-scale metabolic model of Acinetobacter baumannii WM99c, version 2.01. It holds 8 reactions and 5 genes.

1. DUTP Diphosphatase (DUTPDP), EC 3.6.1.-, 3.6.1.23, 3.6.1.9
   dUTP + Water → dUMP + proton + Diphosphate  (cytosol)
   Genes: ABWM_RS0100375
   Rhea 10251; KEGG R02100; MetaNetX MNXR97822

2. 5-Nucleotidase (dUMP) (NTD1), EC 3.1.3.5, 3.1.3.89
   dUMP + Water → Deoxyuridine + hydrogenphosphate  (cytosol)
   Genes: ABWM_RS0120000 or (ABWM_RS0110555 or ABWM_RS0102780)
   Rhea 29358; KEGG R02102; MetaNetX MNXR102028

3. 5-Nucleotidase (dCMP) (NTD3), EC 3.1.3.5, 3.1.3.89
   dCMP + Water → Deoxycytidine + hydrogenphosphate  (cytosol)
   Genes: ABWM_RS0120000
   Rhea 29366; KEGG R01664; MetaNetX MNXR102033

4. 5-Nucleotidase (CMP) (NTD4), EC 3.1.3.5, 3.1.3.91
   CMP + Water → Cytidine + hydrogenphosphate  (cytosol)
   Genes: ABWM_RS0120000
   Rhea 29370; KEGG R00511; MetaNetX MNXR102034

5. pyrimidine nucleoside phosphorylase cytosine (PYNP1r), EC 2.4.2.2
   cytosine + alpha-D-Ribose 1-phosphate ⇌ Cytidine + hydrogenphosphate  (cytosol)
   MetaNetX MNXR4547

6. 5-Nucleotidase (dTMP) (NTD5), EC 3.1.3.35, 3.1.3.5, 3.1.3.89
   dTMP + Water → hydrogenphosphate + Thymidine  (cytosol)
   Genes: ABWM_RS0120000
   Rhea 11083; KEGG R01569; MetaNetX MNXR102035

7. P1,P4-Bis(5-nucleosyl)-tetraphosphate nucleotidohydrolase (UP4GH), EC 3.6.1.17
   Water + P1,P4-Bis(5-uridyl) tetraphosphate; UppppU ⇌ 2 proton + UMP + UTP  (cytosol)
   Genes: ABWM_RS0104625
   MetaNetX MNXR73713

8. 5-Nucleotidase (UMP) (NTD2), EC 3.1.3.5
   Water + UMP → hydrogenphosphate + Uridine  (cytosol)
   Genes: ABWM_RS0120000
   Rhea 29362; KEGG R00963; MetaNetX MNXR102032